Fatty acid elongation in Advenella mimigardefordensis DPN7
Subsystem of KBase model GCF_000521505.1, a genome-scale metabolic model of Advenella mimigardefordensis DPN7. It holds 18 reactions and 35 genes.
The model file names no subsystems; reactions are grouped by the subsystem or pathway that their identifiers have in BiGG, VMH, KEGG or MetaCyc, so a group may be only a fragment of its pathway.

reaction | equation | compartment | EC | gene rule | PMID
(S)-3-Hydroxyhexadecanoyl-CoA:NAD+ oxidoreductase | NAD + (S)-3-Hydroxyhexadecanoyl-CoA <=> NADH + H+ + 3-Oxopalmitoyl-CoA | cytosol | 1.1.1.211, 1.1.1.35 | MIM_RS13120 and MIM_RS14325 and MIM_RS15135 and MIM_RS10845 and MIM_RS06380 and MIM_RS12435 and MIM_RS08325 | -
myristoyl-CoA:acetylCoA C-myristoyltransferase | Acetyl-CoA + Myristoyl-CoA <=> CoA + 3-Oxopalmitoyl-CoA | cytosol | 2.3.1.155, 2.3.1.16 | MIM_RS11770 and MIM_RS12430 and MIM_RS06385 and MIM_RS00555 and MIM_RS01715 and MIM_RS13115 and MIM_RS11175 | -
Hexanoyl-CoA:acetyl-CoA C-acyltransferase | Acetyl-CoA + Hexanoyl-CoA <=> CoA + 3-Oxooctanoyl-CoA | cytosol | 2.3.1.16 | MIM_RS11770 and MIM_RS12430 and MIM_RS06385 and MIM_RS00555 and MIM_RS01715 and MIM_RS13115 and MIM_RS11175 | -
(S)-Hydroxyoctanoyl-CoA:NAD+ oxidoreductase | NAD + (S)-Hydroxyoctanoyl-CoA <=> NADH + H+ + 3-Oxooctanoyl-CoA | cytosol | 1.1.1.211, 1.1.1.35 | MIM_RS13120 and MIM_RS14325 and MIM_RS15135 and MIM_RS06380 and MIM_RS10845 and MIM_RS12435 and MIM_RS08325 | -
(S)-Hydroxydecanoyl-CoA hydro-lyase | (S)-Hydroxydecanoyl-CoA <=> H2O + (2E)-Decenoyl-CoA | cytosol | 4.2.1.17, 4.2.1.74 | MIM_RS06730 and MIM_RS13120 and MIM_RS13035 and MIM_RS06380 and MIM_RS01795 and MIM_RS13960 and MIM_RS13025 and MIM_RS10960 and MIM_RS13905 and MIM_RS04450 and MIM_RS07310 and MIM_RS04435 and MIM_RS10970 and MIM_RS10820 and MIM_RS16945 and MIM_RS06350 and MIM_RS19115 and MIM_RS03855 and MIM_RS06630 and MIM_RS20285 and MIM_RS13085 and MIM_RS13095 and MIM_RS10860 and MIM_RS12435 | -
(S)-3-Hydroxydodecanoyl-CoA hydro-lyase | (S)-3-Hydroxydodecanoyl-CoA <=> H2O + (2E)-Dodecenoyl-CoA | cytosol | 4.2.1.17, 4.2.1.74 | MIM_RS06730 and MIM_RS13120 and MIM_RS13035 and MIM_RS06380 and MIM_RS01795 and MIM_RS13960 and MIM_RS13025 and MIM_RS10960 and MIM_RS13905 and MIM_RS04450 and MIM_RS07310 and MIM_RS04435 and MIM_RS10970 and MIM_RS10820 and MIM_RS16945 and MIM_RS06350 and MIM_RS19115 and MIM_RS03855 and MIM_RS06630 and MIM_RS20285 and MIM_RS13095 and MIM_RS13085 and MIM_RS10860 and MIM_RS12435 | -
(S)-3-Hydroxytetradecanoyl-CoA:NAD+ oxidoreductase | NAD + (S)-3-Hydroxytetradecanoyl-CoA <=> NADH + H+ + 3-Oxotetradecanoyl-CoA | cytosol | 1.1.1.211, 1.1.1.35 | MIM_RS13120 and MIM_RS14325 and MIM_RS15135 and MIM_RS10845 and MIM_RS06380 and MIM_RS12435 and MIM_RS08325 | -
Lauroyl-CoA:acetyl-CoA C-acyltransferase | Acetyl-CoA + Lauroyl-CoA <=> CoA + 3-Oxotetradecanoyl-CoA | cytosol | 2.3.1.16 | MIM_RS11770 and MIM_RS12430 and MIM_RS06385 and MIM_RS00555 and MIM_RS01715 and MIM_RS13115 and MIM_RS11175 | -
(S)-3-Hydroxyhexadecanoyl-CoA hydro-lyase | (S)-3-Hydroxyhexadecanoyl-CoA <=> H2O + (2E)-Hexadecenoyl-CoA | cytosol | 4.2.1.17, 4.2.1.74 | MIM_RS06730 and MIM_RS13120 and MIM_RS13035 and MIM_RS06380 and MIM_RS01795 and MIM_RS13960 and MIM_RS13025 and MIM_RS13905 and MIM_RS10960 and MIM_RS04450 and MIM_RS07310 and MIM_RS04435 and MIM_RS10970 and MIM_RS10820 and MIM_RS16945 and MIM_RS06350 and MIM_RS19115 and MIM_RS03855 and MIM_RS06630 and MIM_RS20285 and MIM_RS13095 and MIM_RS13085 and MIM_RS10860 and MIM_RS12435 | -
(S)-Hydroxydecanoyl-CoA:NAD+ oxidoreductase | NAD + (S)-Hydroxydecanoyl-CoA <=> NADH + H+ + 3-Oxodecanoyl-CoA | cytosol | 1.1.1.211, 1.1.1.35 | MIM_RS13120 and MIM_RS14325 and MIM_RS15135 and MIM_RS06380 and MIM_RS10845 and MIM_RS12435 and MIM_RS08325 | -
Octanoyl-CoA:acetyl-CoA C-acyltransferase | Acetyl-CoA + Octanoyl-CoA <=> CoA + 3-Oxodecanoyl-CoA | cytosol | 2.3.1.16 | MIM_RS11770 and MIM_RS12430 and MIM_RS06385 and MIM_RS00555 and MIM_RS01715 and MIM_RS13115 and MIM_RS11175 | -
(S)-Hydroxyoctanoyl-CoA hydro-lyase | (S)-Hydroxyoctanoyl-CoA <=> H2O + (2E)-Octenoyl-CoA | cytosol | 4.2.1.17, 4.2.1.74 | MIM_RS06730 and MIM_RS13120 and MIM_RS13035 and MIM_RS06380 and MIM_RS01795 and MIM_RS13960 and MIM_RS13025 and MIM_RS10960 and MIM_RS13905 and MIM_RS04450 and MIM_RS07310 and MIM_RS04435 and MIM_RS10970 and MIM_RS10820 and MIM_RS16945 and MIM_RS06350 and MIM_RS19115 and MIM_RS03855 and MIM_RS06630 and MIM_RS20285 and MIM_RS13085 and MIM_RS13095 and MIM_RS10860 and MIM_RS12435 | -
Decanoyl-CoA:acetyl-CoA C-acyltransferase | Acetyl-CoA + Decanoyl-CoA <=> CoA + 3-Oxododecanoyl-CoA | cytosol | 2.3.1.16 | MIM_RS11770 and MIM_RS12430 and MIM_RS06385 and MIM_RS00555 and MIM_RS01715 and MIM_RS13115 and MIM_RS11175 | -
(S)-3-Hydroxydodecanoyl-CoA:NAD+ oxidoreductase | NAD + (S)-3-Hydroxydodecanoyl-CoA <=> NADH + H+ + 3-Oxododecanoyl-CoA | cytosol | 1.1.1.211, 1.1.1.35 | MIM_RS13120 and MIM_RS14325 and MIM_RS15135 and MIM_RS06380 and MIM_RS10845 and MIM_RS12435 and MIM_RS08325 | -
(S)-Hydroxyhexanoyl-CoA:NAD+ oxidoreductase | NAD + (S)-Hydroxyhexanoyl-CoA <=> NADH + H+ + 3-Oxohexanoyl-CoA | cytosol | 1.1.1.211, 1.1.1.35 | MIM_RS13120 and MIM_RS14325 and MIM_RS15135 and MIM_RS10845 and MIM_RS06380 and MIM_RS12435 and MIM_RS08325 | -
butanoyl-CoA:acetyl-CoA C-butanoyltransferase | Acetyl-CoA + Butyryl-CoA <=> CoA + 3-Oxohexanoyl-CoA | cytosol | 2.3.1.16, 2.3.1.9 | (MIM_RS11770 and MIM_RS12430 and MIM_RS06385 and MIM_RS00555 and MIM_RS01715 and MIM_RS13115 and MIM_RS11175) or (MIM_RS11175 and MIM_RS06385 and MIM_RS13115 and MIM_RS12430) | -
(S)-3-Hydroxytetradecanoyl-CoA hydro-lyase | (S)-3-Hydroxytetradecanoyl-CoA <=> H2O + (2E)-Tetradecenoyl-CoA | cytosol | 4.2.1.17, 4.2.1.74 | MIM_RS06730 and MIM_RS13120 and MIM_RS13035 and MIM_RS06380 and MIM_RS01795 and MIM_RS13960 and MIM_RS13025 and MIM_RS10960 and MIM_RS13905 and MIM_RS04450 and MIM_RS07310 and MIM_RS04435 and MIM_RS10970 and MIM_RS10820 and MIM_RS16945 and MIM_RS06350 and MIM_RS19115 and MIM_RS03855 and MIM_RS06630 and MIM_RS20285 and MIM_RS13085 and MIM_RS13095 and MIM_RS10860 and MIM_RS12435 | -
(S)-Hydroxyhexanoyl-CoA hydro-lyase | (S)-Hydroxyhexanoyl-CoA => H2O + (2E)-Hexenoyl-CoA | cytosol | 4.2.1.-, 4.2.1.17, 4.2.1.74 | - | -